One subsystem of Corynebacterium glutamicum (jmcamza/biotech-strains-gems), a genome-scale metabolic model of Corynebacterium glutamicum: 4 reactions and 2 genes.
The model file names no subsystems; reactions are grouped by the subsystem or pathway that their identifiers have in BiGG, VMH, KEGG or MetaCyc, so a group may be only a fragment of its pathway.

reaction | equation | compartment | EC | gene rule | PMID
D-alanine-D-alanine dipeptidase | D-Alanyl-D-alanine + H2O → 2 D-Alanine | cytosol | 3.4.13.22 | WP_038582970.1 | -
Murein D,D-endopeptidase (murein4px4p) (periplasm) | H2O + Two disacharide linked murein units, tetrapeptide corsslinked tetrapeptide (A2pm->D-ala) (middle of chain) → Two linked disacharide tetrapeptide murein units (uncrosslinked, middle of chain) | periplasm | - | WP_038585911.1 | -
Murein lytic transglycosylase (murein4p4p) (periplasm) | Two linked disacharide tetrapeptide murein units (uncrosslinked, middle of chain) → 2 N-Acetyl-D-glucosamine(anhydrous)N-Acetylmuramyl-tetrapeptide | periplasm | - | - | -
N-Acetyl-D-glucosamine(anhydrous)N-Acetylmuramyl-tetrapeptide amidase (periplasm) | N-Acetyl-D-glucosamine(anhydrous)N-Acetylmuramyl-tetrapeptide + H2O → L-alanine-D-glutamate-meso-2,6-diaminoheptanedioate-D-alanine + N-Acetyl-D-glucosamine(anhydrous)N-Acetylmuramic acid | periplasm | - | - | -

Genes: WP_038582970.1, WP_038585911.1

Subsystem: Murein Recycling